Nicotinate and nicotinamide metabolism in Prevotella intermedia
Subsystem of 28131.7 (emmamglass/PATHGENN), a genome-scale metabolic model of Prevotella intermedia. It holds 14 reactions and 18 genes.
The model file names no subsystems; reactions are grouped by the subsystem or pathway that their identifiers have in BiGG, VMH, KEGG or MetaCyc, so a group may be only a fragment of its pathway.
Gene identifiers with a prefix, such as pit:PIN17_A0186, appear to be sequence matches in KEGG and can belong to other species.

reaction | equation | compartment | EC | gene rule | PMID
rxn38696_c: Rxnbwi-19.X | ATP + NAD <-> NADP + ADP + H+ | cytosol | 2.7.1.23 | pit:PIN17_A0186 | -
rxn20003_c: L-Aspartate Oxidase | O2 + L-Aspartate -> H2O2 + Iminoaspartate | cytosol | 1.4.3.16 | pit:PIN17_A1854 | -
rxn20661_c: Quinolinate Synthase | Iminoaspartate + Glycerone-phosphate -> Quinolinate + 2 H2O + Phosphate + H+ | cytosol | 2.5.1.72 | saga:M5M_19155 or pit:PIN17_A1853 | -
rxn38181_c: NAD diphosphatase | H2O + NAD -> AMP + 2 H+ + Nicotinamide ribonucleotide | cytosol | 3.6.1.22, 3.6.1.9 | pit:PIN17_A1180 or pmuc:ING2E5A_2393 | -
rxn30860_c: Nicotinamide ribonucleotide phosphohydrolase | Nicotinamide ribonucleotide + H2O <-> N-Ribosylnicotinamide + Phosphate | cytosol | 3.1.3.5 | pit:PIN17_A1035 or ble:BleG1_3371 or pit:PIN17_A0110 or gav:C5O27_18825 or afs:AFR_42125 or dun:FDZ78_08885 | -
rxn01646_c: N-Ribosylnicotinamide:orthophosphate ribosyltransferase | Phosphate + N-Ribosylnicotinamide <-> Nicotinamide + H+ + Ribose 1-phosphate | cytosol | 2.4.2.1 | pit:PIN17_A1802 | -
rxn01647_c: Nicotinate D-ribonucleoside:orthophosphate ribosyltransferase | Nicotinate D-ribonucleoside + Phosphate <-> H+ + Niacin + Ribose 1-phosphate | cytosol | 2.4.2.1 | pit:PIN17_A1802 | -
rxn31946_c: Nicotinate Phosphoribosyltransferase | PPi + Nicotinate ribonucleotide <-> Niacin + PRPP | cytosol | 2.4.2.11 | pit:PIN17_A0536 | -
rxn01669_c: Nicotinamide-D-ribonucleotide amidohydrolase | H2O + Nicotinamide ribonucleotide <-> NH3 + Nicotinate ribonucleotide | cytosol | 3.5.1.42 | pit:PIN17_0454 | -
rxn02400_c: Nicotinate D-ribonucleotide phosphohydrolase | Nicotinate ribonucleotide + H2O -> Nicotinate D-ribonucleoside + Phosphate | cytosol | 3.1.3.5 | pit:PIN17_A1035 or ble:BleG1_3371 or pit:PIN17_A0110 or gav:C5O27_18825 or afs:AFR_42125 or dun:FDZ78_08885 | -
rxn02154_c: Deamino-NAD+ nucleotidohydrolase | H2O + Deamido-NAD <-> AMP + 2 H+ + Nicotinate ribonucleotide | cytosol | 3.6.1.22, 3.6.1.9 | pit:PIN17_A1180 or pmuc:ING2E5A_2393 | -
rxn35310_c: Atp:Nicotinamide-Nucleotide Adenylyltransferase, Nucleus | ATP + Nicotinate ribonucleotide -> PPi + Deamido-NAD | cytosol | 2.7.7.1, 2.7.7.18 | pit:PIN17_A0293 or vbc:C5Q97_19795 | -
rxn33083_c: Nad(+) Synthase (Glutamine-Hydrolysing) | Deamido-NAD + H2O + ATP + L-Glutamine -> NAD + PPi + AMP + L-Glutamate + 2 H+ | cytosol | 6.3.5.1 | pit:PIN17_0152 | -
rxn35311_c: Atp:Nicotinamide-Nucleotide Adenylyltransferase, Nucleus | ATP + Nicotinamide ribonucleotide <-> NAD + PPi | cytosol | 2.7.7.1, 2.7.7.18 | pit:PIN17_A0293 or vbc:C5Q97_19795 | -